Model Exported from COBRA Toolbox (SystemsBioinformatics/pub-data): Reactions with no subsystem
Organism: Lactiplantibacillus plantarum WCFS1
119 reactions and 151 genes.

- H + Nicotinamide adenine dinucleotide reduced + Phenylacetaldehyde ⇌ NAD+ + Phenylethyl alcohol in the cytosol. aryl alcohol dehydrogenase, encoded by COBRAProtein50 [lp_3054].
- 2 dTDP 6 deoxy L mannose + 4 H2O + UDPglucose + UDPgalactose ⇌ capsular polysaccharide linkage unit LPL specific + 2 dTDP + 5 H + UDP + UMP in the cytosol. CPS synthase complex LPL specific, encoded by (COBRAProtein88 [lp_1197] and COBRAProtein90 [lp_1199] and COBRAProtein89 [lp_1198] and COBRAProtein96 [lp_1206] and COBRAProtein91 [lp_1201] and COBRAProtein93 [lp_1203] and COBRAProtein92 [lp_1202] and COBRAProtein95 [lp_1205] and COBRAProtein94 [lp_1204]) or (COBRAProtein87 [lp_1185] and COBRAProtein79 [lp_1177] and COBRAProtein81 [lp_1179] and COBRAProtein80 [lp_1178] and COBRAProtein84 [lp_1182] and COBRAProtein85 [lp_1183] and COBRAProtein82 [lp_1180] and COBRAProtein83 [lp_1181] and COBRAProtein86 [lp_1184]) or (COBRAProtein113 [lp_2107] and COBRAProtein112 [lp_2106] and COBRAProtein111 [lp_2104] and COBRAProtein110 [lp_2103] and COBRAProtein109 [lp_2102] and COBRAProtein108 [lp_2101] and COBRAProtein107 [lp_2100] and COBRAProtein114 [lp_2108] and COBRAProtein106 [lp_2099]) or (COBRAProtein101 [lp_1222] and COBRAProtein100 [lp_1221] and COBRAProtein99 [lp_1220] and COBRAProtein105 [lp_1227] and COBRAProtein104 [lp_1226] and COBRAProtein103 [lp_1225] and COBRAProtein102 [lp_1224] and COBRAProtein98 [lp_1216] and COBRAProtein97 [lp_1215]).
- 0.1294 capsular polysaccharide linkage unit LPL specific + 0.000596 DNA LPL specific + 0.00013 lipoteichoic acid n25 LPL specific + 1e-05 moldybdopterin guanine dinucleotide + 0.1462 peptidoglycan with D lac as C terminal residue to form pentadepsipeptide + 0.001717 L plantarum specific protein composition for biomass version 60 + 0.002906 RNA LPL specific + 0.01378 ribitol teichoic acid n25 with glucose substitutions + 1e-05 Biotin + 1.8e-05 Cardiolipin LPL specific + 0.0002 CoA + 0.000164 1 lysyl phosphatidyl glycerol LPL specific + 0.002 NAD+ + 0.000625 Phospatidylglycerol LPL specific + 1e-06 Pyridoxal 5 phosphate + 1e-05 5 6 7 8 Tetrahydrofolate + 1e-05 Thiamine diphosphate + 0.0002 Undecaprenyl diphosphate → in the cytosol. biomass equation LPL Retentostat B t576h No ATP costs, no gene assigned.
- 0.1294 capsular polysaccharide linkage unit LPL specific + 0.000617 DNA LPL specific + 0.00013 lipoteichoic acid n25 LPL specific + 1e-05 moldybdopterin guanine dinucleotide + 0.1462 peptidoglycan with D lac as C terminal residue to form pentadepsipeptide + 0.00243 L plantarum specific protein composition for biomass version 60 + 0.002784 RNA LPL specific + 0.01378 ribitol teichoic acid n25 with glucose substitutions + 27.2 ATP + 1e-05 Biotin + 1.8e-05 Cardiolipin LPL specific + 0.0002 CoA + 27.2 H2O + 0.000164 1 lysyl phosphatidyl glycerol LPL specific + 0.002 NAD+ + 0.000625 Phospatidylglycerol LPL specific + 1e-06 Pyridoxal 5 phosphate + 1e-05 5 6 7 8 Tetrahydrofolate + 1e-05 Thiamine diphosphate + 0.0002 Undecaprenyl diphosphate → 27.2 ADP + 27.2 H + 27.2 Phosphate in the cytosol. biomass equation LPL specific, no gene assigned. Closed in the default model.
- dTDP 6 deoxy L mannose + 5 H2O + 2 UDPglucose + 2 UDPgalactose ⇌ capsular polysaccharide linkage unit LPL specific + dTDP + 6 H + 3 UDP + UMP in the cytosol. CPS synthase complex LPL specific, encoded by (COBRAProtein88 [lp_1197] and COBRAProtein90 [lp_1199] and COBRAProtein89 [lp_1198] and COBRAProtein96 [lp_1206] and COBRAProtein91 [lp_1201] and COBRAProtein93 [lp_1203] and COBRAProtein92 [lp_1202] and COBRAProtein95 [lp_1205] and COBRAProtein94 [lp_1204]) or (COBRAProtein87 [lp_1185] and COBRAProtein79 [lp_1177] and COBRAProtein81 [lp_1179] and COBRAProtein80 [lp_1178] and COBRAProtein84 [lp_1182] and COBRAProtein85 [lp_1183] and COBRAProtein82 [lp_1180] and COBRAProtein83 [lp_1181] and COBRAProtein86 [lp_1184]) or (COBRAProtein113 [lp_2107] and COBRAProtein112 [lp_2106] and COBRAProtein111 [lp_2104] and COBRAProtein110 [lp_2103] and COBRAProtein109 [lp_2102] and COBRAProtein108 [lp_2101] and COBRAProtein107 [lp_2100] and COBRAProtein114 [lp_2108] and COBRAProtein106 [lp_2099]) or (COBRAProtein101 [lp_1222] and COBRAProtein100 [lp_1221] and COBRAProtein99 [lp_1220] and COBRAProtein105 [lp_1227] and COBRAProtein104 [lp_1226] and COBRAProtein103 [lp_1225] and COBRAProtein102 [lp_1224] and COBRAProtein98 [lp_1216] and COBRAProtein97 [lp_1215]).
- ATP + Ribitol → ADP + H + D Ribitol 5 phosphate in the cytosol. L ribulokinase ribitol, encoded by COBRAProtein116 [lp_3556].
- CTP + H + D Ribitol 5 phosphate → CDPribitol + Diphosphate in the cytosol. CTPD ribitol 5 phosphate cytidylyltransferase, encoded by COBRAProtein276 [lp_1816].
- 25 CDPribitol + Undecaprenyl diphospho N acetylglucosamine N acetylmannosamine glycerolphosphate → 25 CMP + 25 H + undecaprenyl teichoic acid with ribitol in the cytosol. CDP ribitol phosphoribitoltransferase 25 units with ribitol P, encoded by (COBRAProtein524 [lp_0343] and COBRAProtein525 [lp_0344] and COBRAProtein527 [lp_1819]) or (COBRAProtein524 [lp_0343] and COBRAProtein525 [lp_0344] and COBRAProtein526 [lp_1818]) or (COBRAProtein524 [lp_0343] and COBRAProtein525 [lp_0344] and COBRAProtein528 [lp_1977]).
- undecaprenyl teichoic acid with ribitol → teichoic acid containing ribitol P + Undecaprenyl phosphate in the cytosol. teichoic acid peptidoglycan ligase, no gene assigned.
- teichoic acid containing ribitol P + 25 D Alanine + 25 ATP → ribitol teichoic acid n25 with D Ala substitutions + 25 ADP + 25 Phosphate in the cytosol. D Alanine ribitol teichoic acid ligase, encoded by (COBRAProtein55 [lp_2019] and COBRAProtein54 [lp_2018] and COBRAProtein51 [lp_1406] and COBRAProtein52 [lp_2016]) or (COBRAProtein55 [lp_2019] and COBRAProtein54 [lp_2018] and COBRAProtein53 [lp_2017] and COBRAProtein52 [lp_2016]).
- teichoic acid containing ribitol P + 25 UDPglucose → ribitol teichoic acid n25 with glucose substitutions + 25 H + 25 UDP in the cytosol. Glucose ribitol teichoic acid ligase, encoded by COBRAProtein687 [lp_2747] or COBRAProtein688 [lp_2989] or COBRAProtein686 [lp_1372].
- Undecaprenyl phosphate + UDP N acetylmuramoyl L alanyl D glutamyl meso 2 6 diaminopimeloyl D alanyl D lactate → Undecaprenyl diphospho N acetylmuramoyl L alanyl D glutamyl meso 2 6 diaminopimeloyl D alanyl D lactate + UMP in the cytosol. phospho N acetylmuramoyl pentapeptide transferase meso 2 6 diaminopimelate, encoded by COBRAProtein447 [lp_2199].
- UDP N acetyl D glucosamine + Undecaprenyl diphospho N acetylmuramoyl L alanyl D glutamyl meso 2 6 diaminopimeloyl D alanyl D lactate → H + Undecaprenyl diphospho N acetylmuramoyl N acetylglucosamine L alanyl D glutamyl meso 2 6 diaminopimeloyl D alanyl D lactate + UDP in the cytosol. UDP N acetylglucosamine N acetylmuramyl pentapeptide pyrophosphoryl undecaprenol N acetylglucosamine transferase, encoded by COBRAProtein243 [lp_2196].
- Undecaprenyl diphospho N acetylmuramoyl N acetylglucosamine L alanyl D glutamyl meso 2 6 diaminopimeloyl D alanyl D lactate → peptidoglycan with D lac as C terminal residue to form pentadepsipeptide + Undecaprenyl diphosphate in the cytosol. peptidoglycan glycosyltransferase, encoded by (COBRAProtein371 [lp_1413] and COBRAProtein372 [lp_1568] and COBRAProtein373 [lp_1751]) or (COBRAProtein371 [lp_1413] and COBRAProtein374 [lp_2200] and COBRAProtein373 [lp_1751]).
- NADP+ + D Ribitol 5 phosphate ⇌ H + Nicotinamide adenine dinucleotide phosphate reduced + D Ribulose 5 phosphate in the cytosol. ribitol 5 phosphate 2 dehydrogenase NADP, encoded by COBRAProtein698 [lp_1817].
- D Alanine + ATP + D Lactate ⇌ ADP + D Alanyl D lactate + Phosphate in the cytosol. D alanine D lactate ligase reversible, encoded by COBRAProtein123 [lp_2345].
- D Alanyl D lactate + ATP + UDP N acetylmuramoyl L alanyl D gamma glutamyl meso 2 6 diaminopimelate → ADP + H + Phosphate + UDP N acetylmuramoyl L alanyl D glutamyl meso 2 6 diaminopimeloyl D alanyl D lactate in the cytosol. UDP N acetylmuramoyl L alanyl D glutamyl meso 2 6 diaminopimeloyl D alanyl D lactate synthetase, encoded by COBRAProtein456 [lp_0518].
- apoprotein acyl carrier protein + CoA → Acyl carrier Protein + H + Adenosine 3 5 bisphosphate in the cytosol. acyl carrier protein synthase, encoded by (COBRAProtein162 [lp_1672] and COBRAProtein160 [lp_0522]) or (COBRAProtein160 [lp_0522] and COBRAProtein161 [lp_1629]).
- Acyl carrier Protein + Malonyl CoA → CoA + Malonyl acyl carrier protein in the cytosol. Malonyl CoAacyl carrier protein S malonyltransferase, encoded by COBRAProtein561 [lp_1673].
- Acetyl CoA + H + Malonyl acyl carrier protein → Acetoacetyl acyl carrier protein + CO2 + CoA in the cytosol. beta ketoacyl ACP synthase III, encoded by COBRAProtein314 [lp_0588] or COBRAProtein315 [lp_1671].
- Acetoacetyl acyl carrier protein + H + Nicotinamide adenine dinucleotide phosphate reduced → 3R 3 Hydroxybutanoyl acyl carrier protein + NADP+ in the cytosol. 3R 3 Hydroxybutanoyl acyl carrier proteinNADP oxidoreductase, encoded by COBRAProtein22 [lp_1674].
- 3R 3 Hydroxybutanoyl acyl carrier protein → But 2 enoyl acyl carrier protein + H2O in the cytosol. 3R 3 Hydroxybutanoyl acyl carrier protein hydro lyase, encoded by COBRAProtein158 [lp_1670] or COBRAProtein159 [lp_1677].
- But 2 enoyl acyl carrier protein + H + Nicotinamide adenine dinucleotide reduced → Butyryl acyl carrier protein + NAD+ in the cytosol. Butyryl acyl carrier proteinmalonyl CoA C acyltransferase, encoded by COBRAProtein35 [lp_1681].
- Butyryl acyl carrier protein + H + Malonyl acyl carrier protein → 3 Oxohexanoyl acyl carrier protein + Acyl carrier Protein + CO2 in the cytosol. Butyryl acyl carrier proteinmalonyl acyl carrier proteinC acyltransferase decarboxylating, encoded by COBRAProtein361 [lp_1675].
- 3 Oxohexanoyl acyl carrier protein + H + Nicotinamide adenine dinucleotide phosphate reduced → R 3 Hydroxyhexanoyl acp + NADP+ in the cytosol. 3R 3 Hydroxyhexanoyl acyl carrier proteinNADP oxidoreductase, encoded by COBRAProtein22 [lp_1674].
- R 3 Hydroxyhexanoyl acp → trans Hex 2 enoyl acp + H2O in the cytosol. 3R 3 Hydroxybutanoyl acyl carrier protein hydro lyase, encoded by COBRAProtein158 [lp_1670] or COBRAProtein159 [lp_1677].
- trans Hex 2 enoyl acp + H + Nicotinamide adenine dinucleotide reduced → Hexanoyl acyl carrier protein + NAD+ in the cytosol. Hexanoyl acyl carrier proteinmalonyl CoA C acyltransferase, encoded by COBRAProtein35 [lp_1681].
- H + Hexanoyl acyl carrier protein + Malonyl acyl carrier protein → 3 Oxooctanoyl acyl carrier protein + Acyl carrier Protein + CO2 in the cytosol. Hexanoyl acyl carrier proteinmalonyl acyl carrier protein C acyltransferase, encoded by COBRAProtein361 [lp_1675].
- 3 Oxooctanoyl acyl carrier protein + H + Nicotinamide adenine dinucleotide phosphate reduced → R 3 Hydroxyoctanoyl acyl carrier protein + NADP+ in the cytosol. 3R 3 Hydroxyoctanoyl acyl carrier proteinNADP oxidoreductase, encoded by COBRAProtein22 [lp_1674].
- R 3 Hydroxyoctanoyl acyl carrier protein → trans Oct 2 enoyl acp + H2O in the cytosol. 3R 3 Hydroxybutanoyl acyl carrier protein hydro lyase, encoded by COBRAProtein158 [lp_1670] or COBRAProtein159 [lp_1677].
- trans Oct 2 enoyl acp + H + Nicotinamide adenine dinucleotide reduced → NAD+ + Octanoyl acyl carrier protein in the cytosol. Octanoyl acyl carrier proteinmalonyl CoA C acyltransferase, encoded by COBRAProtein35 [lp_1681].
- H + Malonyl acyl carrier protein + Octanoyl acyl carrier protein → 3 Oxodecanoyl acyl carrier protein + Acyl carrier Protein + CO2 in the cytosol. Octanoyl acyl carrier proteinmalonyl acyl carrier protein C acyltransferase decarboxylating, encoded by COBRAProtein361 [lp_1675].
- 3 Oxodecanoyl acyl carrier protein + H + Nicotinamide adenine dinucleotide phosphate reduced → 3R 3 Hydroxydecanoyl acyl carrier protein + NADP+ in the cytosol. 3R 3 Hydroxydecanoyl acyl carrier proteinNADP oxidoreductase, encoded by COBRAProtein22 [lp_1674].
- 3R 3 Hydroxydecanoyl acyl carrier protein → trans Dec 2 enoyl acyl carrier protein + H2O in the cytosol. 3R 3 Hydroxybutanoyl acyl carrier protein hydro lyase, encoded by COBRAProtein158 [lp_1670] or COBRAProtein159 [lp_1677].
- trans Dec 2 enoyl acyl carrier protein + H + Nicotinamide adenine dinucleotide reduced → Decanoyl acyl carrier protein + NAD+ in the cytosol. Decanoyl acyl carrier proteinmalonyl CoA C acyltransferase, encoded by COBRAProtein35 [lp_1681].
- Decanoyl acyl carrier protein + H + Malonyl acyl carrier protein → 3 Oxododecanoyl acyl carrier protein + Acyl carrier Protein + CO2 in the cytosol. Decanoyl acyl carrier proteinmalonyl acyl carrier protein C acyltransferase, encoded by COBRAProtein361 [lp_1675].
- 3 Oxododecanoyl acyl carrier protein + H + Nicotinamide adenine dinucleotide phosphate reduced → R 3 Hydroxydodecanoyl acyl carrier protein + NADP+ in the cytosol. 3R 3 Hydroxydodecanoyl acyl carrier proteinNADP oxidoreductase, encoded by COBRAProtein22 [lp_1674].
- R 3 Hydroxydodecanoyl acyl carrier protein → trans Dodec 2 enoyl acyl carrier protein + H2O in the cytosol. 3R 3 Hydroxybutanoyl acyl carrier protein hydro lyase, encoded by COBRAProtein158 [lp_1670] or COBRAProtein159 [lp_1677].
- trans Dodec 2 enoyl acyl carrier protein + H + Nicotinamide adenine dinucleotide reduced → Dodecanoyl acyl carrier protein + NAD+ in the cytosol. Dodecanoyl acyl carrier protein malonyl CoA C acyltransferase, encoded by COBRAProtein35 [lp_1681].
- Dodecanoyl acyl carrier protein + H + Malonyl acyl carrier protein → 3 Oxotetradecanoyl acyl carrier protein + Acyl carrier Protein + CO2 in the cytosol. Dodecanoyl acyl carrier proteinmalonyl acyl carrier protein C acyltransferase, encoded by COBRAProtein361 [lp_1675].
- 3 Oxotetradecanoyl acyl carrier protein + H + Nicotinamide adenine dinucleotide phosphate reduced → 3R 3 Hydroxytetradecanoyl acyl carrier protein + NADP+ in the cytosol. 3R 3 Hydroxytetradecanoyl acyl carrier proteinNADP oxidoreductase, encoded by COBRAProtein22 [lp_1674].
- 3R 3 Hydroxytetradecanoyl acyl carrier protein → trans Tetradec 2 enoyl acyl carrier protein + H2O in the cytosol. 3R 3 Hydroxypalmitoyl acyl carrier protein hydro lyase, encoded by COBRAProtein158 [lp_1670] or COBRAProtein159 [lp_1677].
- trans Tetradec 2 enoyl acyl carrier protein + H + Nicotinamide adenine dinucleotide reduced → NAD+ + Tetradecanoyl acyl carrier protein in the cytosol. Tetradecanoyl acyl carrier proteinmalonyl CoA C acyltransferase, encoded by COBRAProtein35 [lp_1681].
- 0.12 cis Hexadec 2 enoyl acyl carrier protein + 0.32 cis Octadec 2 enoyl acyl carrier protein + 0.01 1 Acyl sn glycerol 3 phosphate Lb plantarum specific + 0.25 cyclopropanoyl octadecanoyl acyl carrier protein + 0.26 Hexadecanoyl acyl carrier protein + 0.02 Octadecanoyl acyl carrier protein + 0.03 Tetradecanoyl acyl carrier protein → Acyl carrier Protein + 0.01 phosphatidic acid Lb plantarum specific in the cytosol. 1 Acyl glycerol 3 phosphate acyltransferase Lb plantarum specific, encoded by COBRAProtein143 [lp_2060].
- CTP + H + 0.01 phosphatidic acid Lb plantarum specific ⇌ 0.01 CDPdiacylglycerol LPL specific + Diphosphate in the cytosol. CDP Diacylglycerol synthetase LPL specific, encoded by COBRAProtein302 [lp_2050].
- 0.01 CDPdiacylglycerol LPL specific + sn Glycerol 3 phosphate ⇌ CMP + H + 0.01 Phosphatidylglycerophosphate LPL specific in the cytosol. Phosphatidylglycerol synthase LPL specific, encoded by COBRAProtein551 [lp_2303].
- H2O + 0.01 Phosphatidylglycerophosphate LPL specific → 0.01 Phospatidylglycerol LPL specific + Phosphate in the cytosol. Phosphatidylglycerol phosphate phosphatase LPL specific, no gene assigned.
- 0.02 Phospatidylglycerol LPL specific ⇌ 0.01 Cardiolipin LPL specific + Glycerol in the cytosol. Cardiolipin Synthase LPL specific, encoded by COBRAProtein144 [lp_3273].
- 0.01 Diglucosyl diacylglycerol + 0.25 Phospatidylglycerol LPL specific → 0.01 lipoteichoic acid n25 LPL specific + 0.25 1 2 Diacylglycerol LPL specific in the cytosol. Lipoteichoic acid synthase LPL specific, no gene assigned.
- 0.01 lipoteichoic acid n25 LPL specific + 25 D Alanine + 25 ATP → 0.01 Lipoteichoic acid n25 with 100 D Ala substitutions LPL specific + 25 ADP + 25 Phosphate in the cytosol. D Alanine lipoteichoic acid ligase, encoded by (COBRAProtein55 [lp_2019] and COBRAProtein54 [lp_2018] and COBRAProtein51 [lp_1406] and COBRAProtein52 [lp_2016]) or (COBRAProtein55 [lp_2019] and COBRAProtein54 [lp_2018] and COBRAProtein53 [lp_2017] and COBRAProtein52 [lp_2016]).
- 0.01 lipoteichoic acid n25 LPL specific + 25 UDPglucose → 0.01 Lipoteichoic acid n25 with glucose residues LPL specific + 25 H + 25 UDP in the cytosol. Glucose lipoteichoic acid ligase, encoded by COBRAProtein465 [lp_1312] or COBRAProtein464 [lp_1311] or COBRAProtein467 [lp_2843] or COBRAProtein463 [lp_1299] or COBRAProtein466 [lp_2498] or COBRAProtein468 [lp_2844].
- 0.01 1 2 Diacylglycerol LPL specific + 2 UDPglucose → 0.01 Diglucosyl diacylglycerol + 2 H + 2 UDP in the cytosol. 1 2 diacylglycerol 3 glucosyltransferase LPL specific, encoded by COBRAProtein305 [lp_1275] and COBRAProtein306 [lp_1276].
- ATP + 0.01 1 2 Diacylglycerol LPL specific → ADP + H + 0.01 phosphatidic acid Lb plantarum specific in the cytosol. Diacylglycerol kinase LPL specific, encoded by COBRAProtein379 [lp_1968].
- L Lysine tRNA Lys + 0.01 Phospatidylglycerol LPL specific → 0.01 1 lysyl phosphatidyl glycerol LPL specific + tRNA Lys in the cytosol. lysylphosphatidyl glycerol synthetase, encoded by COBRAProtein281 [lp_0690].
- ATP + L Lysine + tRNA Lys → AMP + H + L Lysine tRNA Lys + Diphosphate in the cytosol. Lysyl tRNA synthetase, encoded by COBRAProtein656 [lp_0550].
- 0.125 L Alanyl tRNA Ala + 0.04 L Arginyl tRNA Arg + 0.06 L Asparaginyl tRNA Asn + 0.06 L Aspartyl tRNA Asp + 0.306 ATP + 0.011 L Cysteinyl tRNA Cys + 0.083 L Glutaminyl tRNA Gln + 0.023 L Glutamyl tRNA Glu + 0.084 Glycyl tRNA Gly + 2 GTP + 2.306 H2O + 0.017 L Histidyl tRNA His + 0.043 L Isoleucyl tRNA Ile + 0.078 L Leucyl tRNA Leu + 0.066 L Lysine tRNA Lys + 0.022 L Methionyl tRNA Met + 0.034 L Phenylalanyl tRNA Phe + 0.04 L Prolyl tRNA Pro + 0.056 L Seryl tRNA Ser + 0.064 L Threonyl tRNA Thr + 0.006 L Tryptophanyl tRNA Trp + 0.028 L Tyrosyl tRNA Tyr + 0.06 L Valyl tRNA Val → 0.001 L plantarum specific protein composition for biomass version 60 + 0.306 ADP + 2 GDP + 2.306 H + 2.306 Phosphate + 0.125 tRNA Ala + 0.04 tRNA Arg + 0.06 tRNA Asn + 0.06 tRNA Asp + 0.011 tRNA Cys + 0.106 tRNA Glu + 0.084 tRNA Gly + 0.017 tRNA His + 0.043 tRNA Ile + 0.078 tRNA Leu + 0.066 tRNA Lys + 0.022 tRNA Met + 0.034 tRNA Phe + 0.04 tRNA Pro + 0.056 tRNA Ser + 0.064 tRNA Thr + 0.006 tRNA Trp + 0.028 tRNA Tyr + 0.06 tRNA Val in the cytosol. protein synthesis LPL belonging to biomass version 60, no gene assigned.
- L Alanine + ATP + tRNA Ala → L Alanyl tRNA Ala + AMP + H + Diphosphate in the cytosol. Alanyl tRNA synthetase, encoded by COBRAProtein20 [lp_2277].
- ATP + L Cysteine + tRNA Cys → AMP + L Cysteinyl tRNA Cys + H + Diphosphate in the cytosol. Cysteinyl tRNA synthetase, encoded by COBRAProtein654 [lp_0610].
- ATP + L Glutamate + tRNA Glu → AMP + L Glutamyl tRNA Glu + H + Diphosphate in the cytosol. Glutamyl tRNA synthetase, encoded by COBRAProtein146 [lp_0609].
- ATP + L Glutamine + L Glutamyl tRNA Glu + H2O ⇌ ADP + L Glutaminyl tRNA Gln + L Glutamate + H + Phosphate in the cytosol. glutamyl tRNA Gln L glutamine amido ligase ADP forming, encoded by COBRAProtein173 [lp_1148] and COBRAProtein174 [lp_1149] and COBRAProtein172 [lp_1147].
- 2 Oxoglutarate + L Histidine ⇌ L Glutamate + Imidazole pyruvate in the cytosol. histidine transaminase, no gene assigned.
- H + Imidazole pyruvate + Nicotinamide adenine dinucleotide reduced ⇌ imidazole lactate + NAD+ in the cytosol. imidazole dehydrogenase, no gene assigned.
- ATP + Glycine + tRNA Gly → AMP + Glycyl tRNA Gly + H + Diphosphate in the cytosol. Glycyl tRNA synthetase, encoded by COBRAProtein489 [lp_1964] and COBRAProtein490 [lp_1965].
- ATP + L Histidine + tRNA His → AMP + H + L Histidyl tRNA His + Diphosphate in the cytosol. Histidyl tRNA synthetase, encoded by COBRAProtein694 [lp_2561] or COBRAProtein693 [lp_1981].
- ATP + L Isoleucine + tRNA Ile → AMP + H + L Isoleucyl tRNA Ile + Diphosphate in the cytosol. Isoleucyl tRNA synthetase, encoded by COBRAProtein284 [lp_2187].
- ATP + L Methionine + tRNA Met → AMP + H + L Methionyl tRNA Met + Diphosphate in the cytosol. Methionyl tRNA synthetase, encoded by COBRAProtein541 [lp_0454].
- ATP + L Phenylalanine + tRNA Phe → AMP + H + L Phenylalanyl tRNA Phe + Diphosphate in the cytosol. Phenylalanyl tRNA synthetase, encoded by COBRAProtein720 [lp_1559] and COBRAProtein719 [lp_1558].
- ATP + L Proline + tRNA Pro → AMP + H + Diphosphate + L Prolyl tRNA Pro in the cytosol. Prolyl tRNA synthetase, encoded by COBRAProtein189 [lp_2048].
- ATP + L Serine + tRNA Ser → AMP + H + Diphosphate + L Seryl tRNA Ser in the cytosol. Seryl tRNA synthetase, encoded by COBRAProtein41 [lp_0501] or COBRAProtein42 [lp_1012].
- H + Malonyl acyl carrier protein + Tetradecanoyl acyl carrier protein → 3 Oxohexadecanoyl acp + Acyl carrier Protein + CO2 in the cytosol. Tetradecanoyl acyl carrier proteinmalonyl acyl carrier protein C acyltransferase, encoded by COBRAProtein361 [lp_1675].
- 3 Oxohexadecanoyl acp + H + Nicotinamide adenine dinucleotide phosphate reduced → 3R 3 Hydroxypalmitoyl acyl carrier protein + NADP+ in the cytosol. 3R 3 Hydroxypalmitoyl acyl carrier proteinNADP oxidoreductase, encoded by COBRAProtein22 [lp_1674].
- 3R 3 Hydroxypalmitoyl acyl carrier protein → trans Hexadec 2 enoyl acyl carrier protein + H2O in the cytosol. 3R 3 Hydroxypalmitoyl acyl carrier protein hydro lyase, encoded by COBRAProtein158 [lp_1670] or COBRAProtein159 [lp_1677].
- trans Hexadec 2 enoyl acyl carrier protein ⇌ cis Hexadec 2 enoyl acyl carrier protein in the cytosol. Fatty acid enoyl isomerase FabM reaction, no gene assigned.
- 0.12 cis Hexadec 2 enoyl acyl carrier protein + 0.32 cis Octadec 2 enoyl acyl carrier protein + 0.25 cyclopropanoyl octadecanoyl acyl carrier protein + sn Glycerol 3 phosphate + 0.26 Hexadecanoyl acyl carrier protein + 0.02 Octadecanoyl acyl carrier protein + 0.03 Tetradecanoyl acyl carrier protein → Acyl carrier Protein + 0.01 1 Acyl sn glycerol 3 phosphate Lb plantarum specific in the cytosol. glycerol 3 phosphate acyltransferase Lb plantarum specific, no gene assigned.
- trans Hexadec 2 enoyl acyl carrier protein + H + Nicotinamide adenine dinucleotide reduced → Hexadecanoyl acyl carrier protein + NAD+ in the cytosol. Hexadecanoyl acyl carrier proteinmalonyl CoA C acyltransferase, encoded by COBRAProtein35 [lp_1681].
- H + Hexadecanoyl acyl carrier protein + Malonyl acyl carrier protein → 3 Oxooctadecanoyl acp + Acyl carrier Protein + CO2 in the cytosol. Hexadecanoyl acyl carrier proteinmalonyl acyl carrier protein C acyltransferase, encoded by COBRAProtein361 [lp_1675].
- 3 Oxooctadecanoyl acp + H + Nicotinamide adenine dinucleotide phosphate reduced → 3R 3 Hydroxyoctadecanoyl acyl carrier protein + NADP+ in the cytosol. 3R 3 Hydroxyoctadecanoyl acyl carrier proteinNADP oxidoreductase, encoded by COBRAProtein22 [lp_1674].
- 3R 3 Hydroxyoctadecanoyl acyl carrier protein → trans Octadec 2 enoyl acyl carrier protein + H2O in the cytosol. 3R 3 Hydroxyoctadecanoyl acyl carrier protein hydro lyase, encoded by COBRAProtein158 [lp_1670] or COBRAProtein159 [lp_1677].
- trans Octadec 2 enoyl acyl carrier protein ⇌ cis Octadec 2 enoyl acyl carrier protein in the cytosol. Fatty acid enoyl isomerase FabM reaction 181, no gene assigned.
- cis Octadec 2 enoyl acyl carrier protein + S Adenosyl L methionine → S Adenosyl L homocysteine + cyclopropanoyl octadecanoyl acyl carrier protein + H in the cytosol. cyclopropane fatty acid synthase n180, encoded by COBRAProtein141 [lp_1696] or COBRAProtein142 [lp_3174].
- trans Octadec 2 enoyl acyl carrier protein + H + Nicotinamide adenine dinucleotide reduced → NAD+ + Octadecanoyl acyl carrier protein in the cytosol. Octadecanoyl acyl carrier proteinmalonyl CoA C acyltransferase, encoded by COBRAProtein35 [lp_1681].
- 1.37 ATP + 0.28 dATP + 0.22 dCTP + 0.22 dGTP + 0.28 dTTP + 1.37 H2O → 0.01 DNA LPL specific + 1.37 ADP + 1.37 H + 1.37 Phosphate + Diphosphate in the cytosol. DNA synthesis LPL specific, no gene assigned.
- sn Glycerol 3 phosphate + O2 → Dihydroxyacetone phosphate + Hydrogen peroxide in the cytosol. glycerol 3 phosphate oxidase, encoded by COBRAProtein166 [lp_0371].
- H2O + L Tyrosine → Ammonium + Phenol + Pyruvate in the cytosol. tyrosine phenol lyase, no gene assigned.
- L Alanine + Pyridoxal ⇌ H + Pyridoxamine + Pyruvate in the cytosol. alanine transaminase, no gene assigned.
- GTP → Precursor Z in molybdenum cofactor biosynthesis + Diphosphate in the cytosol. precursor Z synthase, encoded by COBRAProtein247 [lp_1492] and COBRAProtein246 [lp_1480] and COBRAProtein248 [lp_1495].
- 2 MPT synthase sulfurylated small subunit MoaD SH + Precursor Z in molybdenum cofactor biosynthesis + H2O → 2 MPT synthase small subunit MoaD + molybdopterin + 3 H in the cytosol. molybdopterin synthase, encoded by COBRAProtein457 [lp_1478] and COBRAProtein225 [lp_1479].
- MPT synthase small subunit MoaD + ATP + L Cysteine + H2O → MPT synthase sulfurylated small subunit MoaD SH + AMP + Diphosphate + L Serine in the cytosol. MoaDcysteine sulfur transferase, encoded by (COBRAProtein431 [lp_2179] and COBRAProtein432 [lp_2180] and COBRAProtein430 [lp_1496] and COBRAProtein225 [lp_1479]) or (COBRAProtein434 [lp_2326] and COBRAProtein433 [lp_2325] and COBRAProtein430 [lp_1496] and COBRAProtein225 [lp_1479]).
- MPT synthase sulfurylated small subunit MoaD SH + 1 deoxy D xylulose 5 phosphate + Glycine + NADP+ → 4 Methyl 5 2 phosphoethyl thiazole + MPT synthase small subunit MoaD + CO2 + 2 H2O + 2 H + Nicotinamide adenine dinucleotide phosphate reduced in the cytosol. thiazole phosphate synthesis, encoded by COBRAProtein225 [lp_1479].
- molybdopterin ⇌ Molybdenum cofactor in the cytosol. molybdenum cofactor synthase, encoded by COBRAProtein280 [lp_1494].
- Molybdenum cofactor + GTP + H → moldybdopterin guanine dinucleotide + H2O + Diphosphate in the cytosol. Molybdopterin guanine dinucleotide synthase, encoded by COBRAProtein633 [lp_1491] and COBRAProtein634 [lp_1493].
- Hydrogen peroxide + H + Nicotinamide adenine dinucleotide reduced → 2 H2O + NAD+ in the cytosol. NADH peroxidase (EC 1.11.1.1), encoded by COBRAProtein233 [lp_1445] or COBRAProtein234 [lp_2544].
- 2 Carboxy 2 5 dihydro 5 oxofuran 2 acetate → 5 Oxo 4 5 dihydrofuran 2 acetate + CO2 + H in the cytosol. 4 carboxymuconolactone decarboxylase (EC 4.1.1.44), encoded by COBRAProtein325 [lp_2852].
- D Galactose ⇌ alpha D galactose in the cytosol. aldose 1 epimerase, encoded by COBRAProtein474 [lp_0826] or COBRAProtein476 [lp_3487] or COBRAProtein475 [lp_1731].
- alpha D galactose + ATP → ADP + alpha D Galactose 1 phosphate + H in the cytosol. galactokinase, encoded by COBRAProtein614 [lp_3482].
- H + L Malate → CO2 + L Lactate in the cytosol. malolactic enzyme, encoded by COBRAProtein363 [lp_1118].
- L Lactate + O2 → Hydrogen peroxide + Pyruvate in the cytosol. L lactate oxidase, encoded by COBRAProtein573 [lp_3586].
- GTP + Thymidine → dTMP + GDP + H in the cytosol. thymidine kinase GTPThymidine, encoded by COBRAProtein323 [lp_2379].
- Ammonium ⇌ H + Ammonia in the extra_organism. nh4 Dissociation extracellular, no gene assigned.
- 2 methylpropanal + H2O + NAD+ ⇌ 2 methylpropanoic acid + 2 H + Nicotinamide adenine dinucleotide reduced in the cytosol. 2 methylpropanal dehydrogenase acid forming, no gene assigned.
- N6 Acetyl LL 2 6 diaminoheptanedioate + H2O + H → LL 2 6 Diaminoheptanedioate + Acetate in the cytosol. acetyl diaminopimelate deacetylase, encoded by COBRAProtein399 [lp_2263].
- H2O + D Sorbitol 6 phosphate → Phosphate + D Sorbitol in the cytosol. sorbitol 6 phosphatase, no gene assigned.
- Dihydroneopterin monophosphate + H2O → 2 Amino 4 hydroxy 6 D erythro 1 2 3 trihydroxypropyl 7 8 dihydropteridine + H + Phosphate in the cytosol. Dihydroneopterin monophosphate dephosphorylase, no gene assigned.
- L Iditol + NAD+ ⇌ H + Nicotinamide adenine dinucleotide reduced + L Sorbose in the cytosol. L iditol 2 dehydrogenase, encoded by COBRAProtein24 [lp_3545].
- 4 Methylthio 2 oxobutanoate → CO2 + Methional in the cytosol. 4 methylthio 2 oxobutyrate decarboxylase, no gene assigned.
- 0.66 ATP + 0.2 CTP + 0.32 GTP + 0.4 H2O + 0.22 UTP → 0.01 RNA LPL specific + 0.4 ADP + 0.4 H + 0.4 Phosphate + Diphosphate in the cytosol. RNA synthesis Lplantarum specific, no gene assigned.
- UDP N acetyl D mannosamine + Undecaprenyl diphospho N acetyl glucosamine → H + UDP + Undecaprenyl diphospho N acetylglucosamine N acetylmannosamine in the cytosol. N acetylglucosaminyldiphospho undecaprenol N acetyl beta D mannosaminyltransferase, encoded by COBRAProtein555 [lp_0564].
- CDPglycerol + Undecaprenyl diphospho N acetylglucosamine N acetylmannosamine → CMP + H + Undecaprenyl diphospho N acetylglucosamine N acetylmannosamine glycerolphosphate in the cytosol. CDP glycerol glycerophosphotransferase, encoded by COBRAProtein265 [lp_0268] or COBRAProtein266 [lp_0269].
- 4 Coumarate + H → 4 vinyl p coumaric acid + CO2 in the cytosol. p coumaric acid decarboxylase, encoded by COBRAProtein571 [lp_3665].
- D Lactate + O2 → Hydrogen peroxide + Pyruvate in the cytosol. D lactate oxidase, encoded by COBRAProtein572 [lp_0291].
- 3 methylbutanal + H2O + NAD+ ⇌ 3 methylbutanoic acid + 2 H + Nicotinamide adenine dinucleotide reduced in the cytosol. 3 methylbutanal dehydrogenase acid forming, no gene assigned.
- 2 H + Indolepyruvate + Nicotinamide adenine dinucleotide reduced ⇌ Indolelactate + NAD+ in the cytosol. indolelactate dehydrogenase, no gene assigned.
- 2 H + 2 Nicotinamide adenine dinucleotide reduced + O2 → 2 H2O + 2 NAD+ in the cytosol. NADH oxidase H2O forming, encoded by COBRAProtein704 [lp_1941] or COBRAProtein703 [lp_1925] or COBRAProtein705 [lp_3449] or COBRAProtein700 [lp_0760] or COBRAProtein701 [lp_0766] or COBRAProtein702 [lp_1350].
- H + Nicotinamide adenine dinucleotide reduced + O2 → Hydrogen peroxide + NAD+ in the cytosol. NADH oxidase H2O2 forming (EC 1.6.3.1, 1.6.3.3), encoded by COBRAProtein704 [lp_1941] or COBRAProtein703 [lp_1925] or COBRAProtein705 [lp_3449] or COBRAProtein700 [lp_0760] or COBRAProtein701 [lp_0766] or COBRAProtein702 [lp_1350].
- H2O + Polyphosphate → 2 H + Phosphate in the cytosol. exopolyphosphatase, encoded by COBRAProtein712 [lp_0841] or COBRAProtein711 [lp_0446] or COBRAProtein713 [lp_0843].
- H2O + H + Pyridoxal 5 phosphate → Phosphate + Pyridoxal in the cytosol. Pyridoxal 5 phosphate phosphatase, no gene assigned.
- ATP + Pyridoxal → ADP + 2 H + Pyridoxal 5 phosphate in the cytosol. pyridoxal kinase Pyridoxal, encoded by COBRAProtein242 [lp_0863].
- Menaquinone 7 + Succinate ⇌ Fumarate + Menaquinol 7 in the cytosol. succinate dehydrogenase menaquinone 7, encoded by COBRAProtein539 [lp_1425] or COBRAProtein540 [lp_3491] or COBRAProtein538 [lp_0952] or COBRAProtein537 [lp_0055].
- Fumarate + H + Nicotinamide adenine dinucleotide reduced ⇌ NAD+ + Succinate in the cytosol. fumarate reductase NADH, no gene assigned.

Genes: COBRAProtein22, COBRAProtein35, COBRAProtein41, COBRAProtein42, COBRAProtein50, COBRAProtein55, COBRAProtein54, COBRAProtein51, COBRAProtein52, COBRAProtein53, COBRAProtein243, COBRAProtein88, COBRAProtein90, COBRAProtein89, COBRAProtein96, COBRAProtein91, COBRAProtein93, COBRAProtein92, COBRAProtein95, COBRAProtein94, COBRAProtein87, COBRAProtein79, COBRAProtein81, COBRAProtein80, COBRAProtein84, COBRAProtein85, COBRAProtein82, COBRAProtein83, COBRAProtein86, COBRAProtein113, COBRAProtein112, COBRAProtein111, COBRAProtein110, COBRAProtein109, COBRAProtein108, COBRAProtein107, COBRAProtein114, COBRAProtein106, COBRAProtein101, COBRAProtein100, COBRAProtein99, COBRAProtein105, COBRAProtein104, COBRAProtein103, COBRAProtein102, COBRAProtein98, COBRAProtein97, COBRAProtein116, COBRAProtein123, COBRAProtein141, COBRAProtein142, COBRAProtein143, COBRAProtein144, COBRAProtein146, COBRAProtein158, COBRAProtein159, COBRAProtein162, COBRAProtein160, COBRAProtein161, COBRAProtein166, COBRAProtein173, COBRAProtein174, COBRAProtein172, COBRAProtein189, COBRAProtein225, COBRAProtein242, COBRAProtein539, COBRAProtein540, COBRAProtein538, COBRAProtein537, COBRAProtein247, COBRAProtein246, COBRAProtein248, COBRAProtein457, COBRAProtein265, COBRAProtein266, COBRAProtein276, COBRAProtein280, COBRAProtein281, COBRAProtein302, COBRAProtein305, COBRAProtein306, COBRAProtein314, COBRAProtein315, COBRAProtein233, COBRAProtein234, COBRAProtein325, COBRAProtein474, COBRAProtein476, COBRAProtein475, COBRAProtein361, COBRAProtein363, COBRAProtein561, COBRAProtein379, COBRAProtein323, COBRAProtein399, COBRAProtein20, COBRAProtein431, COBRAProtein432, COBRAProtein430, COBRAProtein434, COBRAProtein433, COBRAProtein447, COBRAProtein24, COBRAProtein465, COBRAProtein464, COBRAProtein467, COBRAProtein463, COBRAProtein466, COBRAProtein468, COBRAProtein284, COBRAProtein489, COBRAProtein490, COBRAProtein371, COBRAProtein372, COBRAProtein373, COBRAProtein374, COBRAProtein524, COBRAProtein525, COBRAProtein527, COBRAProtein526, COBRAProtein528, COBRAProtein551, COBRAProtein555, COBRAProtein571, COBRAProtein572, COBRAProtein456, COBRAProtein573, COBRAProtein614, COBRAProtein633, COBRAProtein634, COBRAProtein654, COBRAProtein656, COBRAProtein541, COBRAProtein687, COBRAProtein688, COBRAProtein686, COBRAProtein694, COBRAProtein693, COBRAProtein698, COBRAProtein704, COBRAProtein703, COBRAProtein705, COBRAProtein700, COBRAProtein701, COBRAProtein702, COBRAProtein712, COBRAProtein711, COBRAProtein713, COBRAProtein720, COBRAProtein719